One subsystem of AGORA2 Escherichia coli KTE192, a genome-scale metabolic model of Escherichia coli KTE192, version 2.01: 4 reactions and 8 genes.

1. Diphosphomevalonate Decarboxylase, Cytosol
   (R)-5-Diphosphomevalonate + ATP → ADP + Carbon dioxide + Isopentenyl diphosphate + hydrogenphosphate  (cytosol)
   Genes: WP_000137653.1

2. Isopentenyl-Diphosphate D-Isomerase, EC 5.3.3.2
   Isopentenyl diphosphate ⇌ Dimethylallyl diphosphate  (cytosol)
   Genes: A13U_RS05745 or WP_001192800.1

3. (2E,6E)-farnesyl-diphosphate diphosphate-lyase(alpha-farnesene-forming)
   Farnesyl diphosphate ⇌ alpha-Farnesene + Diphosphate  (cytosol)
   Genes: WP_001297933.1 or A13U_RS08215

4. Mevalonate Kinase (ATP) Cytosol
   ATP + (R)-mevalonate → (R)-5-phosphonatomevalonate(3-) + ADP + proton  (cytosol)
   Genes: WP_001219315.1 or WP_000559091.1 or A13U_RS06405

Genes: WP_000137653.1, WP_001297933.1, A13U_RS08215, A13U_RS05745, WP_001192800.1, WP_001219315.1, WP_000559091.1, A13U_RS06405

Subsystem: Squalene and cholesterol synthesis